Pathway: Lipoic acid metabolism - Listeria monocytogenes R479a (serotype 1/2a)
KEGG pathway lmr00785
Organism: Listeria monocytogenes R479a (serotype 1/2a) (Prokaryotes > Bacteria > Bacilli > Listeria)
The steps and any description are KEGG's general ones. This genome's genes are matched to them by orthology.
Class: Metabolism > Metabolism of cofactors and vitamins

Pyruvate oxidation, pyruvate => acetyl-CoA (module M00307, complete in this genome):
Step 1: Pyruvate + Thiamin diphosphate => 2-(alpha-Hydroxyethyl)thiamine diphosphate. Pyruvate + Thiamin diphosphate <=> 2-(alpha-Hydroxyethyl)thiamine diphosphate + CO2 (R00014, EC 1.2.4.1). Catalysed by pyruvate dehydrogenase E1 component subunit alpha: pdhA (LMR479A_1080); pyruvate dehydrogenase E1 component subunit beta: pdhB (LMR479A_1081).
Step 2: 2-(alpha-Hydroxyethyl)thiamine diphosphate + Enzyme N6-(lipoyl)lysine <=> [Dihydrolipoyllysine-residue acetyltransferase] S-acetyldihydrolipoyllysine + Thiamin diphosphate (R03270, EC 1.2.4.1). Catalysed by pyruvate dehydrogenase E1 component subunit alpha: pdhA; pyruvate dehydrogenase E1 component subunit beta: pdhB.
Step 3: [Dihydrolipoyllysine-residue acetyltransferase] S-acetyldihydrolipoyllysine => Acetyl-CoA + Enzyme N6-(dihydrolipoyl)lysine. Acetyl-CoA + Enzyme N6-(dihydrolipoyl)lysine <=> CoA + [Dihydrolipoyllysine-residue acetyltransferase] S-acetyldihydrolipoyllysine (R02569, EC 2.3.1.12). Catalysed by pyruvate dehydrogenase E2 component (dihydrolipoyllysine-residue acetyltransferase): pdhC (LMR479A_1082).
Alternative to steps 1-3: Pyruvate => Acetyl-CoA. Pyruvate + CoA + NAD+ <=> Acetyl-CoA + CO2 + NADH + H+ (R00209, EC 1.2.1.104). Catalysed by pyruvate dehydrogenase E1 component subunit alpha: pdhA; pyruvate dehydrogenase E1 component subunit beta: pdhB; dihydrolipoyl dehydrogenase: pdhD (LMR479A_1083), lpdV (LMR479A_1458); pyruvate dehydrogenase E2 component (dihydrolipoyllysine-residue acetyltransferase): pdhC. Alternatively: 2 Reduced ferredoxin + Acetyl-CoA + CO2 + 2 H+ <=> 2 Oxidized ferredoxin + Pyruvate + CoA (R01196, EC 1.2.7.1). Catalysed by pyruvate-ferredoxin/flavodoxin oxidoreductase: nifJ (LMR479A_0847). Alternatively: Pyruvate + CoA + Oxidized flavodoxin <=> Acetyl-CoA + CO2 + Reduced flavodoxin (R10866, EC 1.2.8.1). Catalysed by pyruvate-ferredoxin/flavodoxin oxidoreductase: nifJ.
Step 4: Enzyme N6-(dihydrolipoyl)lysine <=> Enzyme N6-(lipoyl)lysine. Enzyme N6-(dihydrolipoyl)lysine + NAD+ <=> Enzyme N6-(lipoyl)lysine + NADH + H+ (R07618, EC 1.8.1.4). Catalysed by dihydrolipoyl dehydrogenase: pdhD, lpdV.

Glycine cleavage system (module M00621, complete in this genome):
Step 1: Glycine + Lipoylprotein <=> [Protein]-S8-aminomethyldihydrolipoyllysine + CO2 (R03425, EC 1.4.4.2). Catalysed by glycine cleavage system P protein (glycine dehydrogenase) subunit 1: gcvPA (LMR479A_1436); glycine cleavage system P protein (glycine dehydrogenase) subunit 2: gcvPB (LMR479A_1437).
Step 2: [Protein]-S8-aminomethyldihydrolipoyllysine + Tetrahydrofolate <=> Dihydrolipoylprotein + 5,10-Methylenetetrahydrofolate + Ammonia (R04125, EC 2.1.2.10). Catalysed by glycine cleavage system T protein (aminomethyltransferase): gcvT (LMR479A_1435).
Step 3: Dihydrolipoylprotein <=> Lipoylprotein. Dihydrolipoylprotein + NAD+ <=> Lipoylprotein + NADH + H+ (R03815, EC 1.8.1.4). Catalysed by dihydrolipoyl dehydrogenase: pdhD, lpdV.
Step 4: From the substrate of step 2: Glycine + Tetrahydrofolate => Ammonia + 5,10-Methylenetetrahydrofolate. Glycine + Tetrahydrofolate + NAD+ <=> 5,10-Methylenetetrahydrofolate + Ammonia + CO2 + NADH + H+ (R01221, EC 1.4.1.27). Catalysed by glycine cleavage system P protein (glycine dehydrogenase) subunit 1: gcvPA; glycine cleavage system P protein (glycine dehydrogenase) subunit 2: gcvPB; dihydrolipoyl dehydrogenase: pdhD, lpdV; glycine cleavage system T protein (aminomethyltransferase): gcvT; glycine cleavage system H protein: yusH (LMR479A_2549).

Further reactions:
Dihydrolipoylprotein => Enzyme N6-(dihydrolipoyl)lysine. Dihydrolipoylprotein + Lipoyl-carrier protein E2 <=> Glycine cleavage system H + Enzyme N6-(dihydrolipoyl)lysine (R12432, EC 2.3.1.204). Catalysed by lipoyl-[GcvH]:protein N-lipoyltransferase: lipL (LMR479A_2694).
Links Enzyme N6-(dihydrolipoyl)lysine + 2-Methylpropanoyl-CoA and [Dihydrolipoyllysine-residue (2-methylpropanoyl)transferase] S-(2-methylpropanoyl)dihydrolipoyllysine. 2-Methylpropanoyl-CoA + Enzyme N6-(dihydrolipoyl)lysine <=> CoA + [Dihydrolipoyllysine-residue (2-methylpropanoyl)transferase] S-(2-methylpropanoyl)dihydrolipoyllysine (R02662, EC 2.3.1.168). Catalysed by 2-oxoisovalerate dehydrogenase E2 component (dihydrolipoyl transacylase): bkdB (LMR479A_1461).
Links Enzyme N6-(dihydrolipoyl)lysine + (S)-2-Methylbutanoyl-CoA and [Dihydrolipoyllysine-residue (2-methylpropanoyl)transferase] S-(2-methylbutanoyl)dihydrolipoyllysine. (S)-2-Methylbutanoyl-CoA + Enzyme N6-(dihydrolipoyl)lysine <=> CoA + [Dihydrolipoyllysine-residue (2-methylpropanoyl)transferase] S-(2-methylbutanoyl)dihydrolipoyllysine (R03174, EC 2.3.1.168). Catalysed by 2-oxoisovalerate dehydrogenase E2 component (dihydrolipoyl transacylase): bkdB.
Links Enzyme N6-(dihydrolipoyl)lysine + 3-Methylbutanoyl-CoA and [Dihydrolipoyllysine-residue (2-methylpropanoyl)transferase] S-(3-methylbutanoyl)dihydrolipoyllysine. 3-Methylbutanoyl-CoA + Enzyme N6-(dihydrolipoyl)lysine <=> CoA + [Dihydrolipoyllysine-residue (2-methylpropanoyl)transferase] S-(3-methylbutanoyl)dihydrolipoyllysine (R04097, EC 2.3.1.168). Catalysed by 2-oxoisovalerate dehydrogenase E2 component (dihydrolipoyl transacylase): bkdB.
Links Thiamin diphosphate + 3-Methyl-2-oxobutanoic acid and 2-Methyl-1-hydroxypropyl-ThPP. 3-Methyl-2-oxobutanoic acid + Thiamin diphosphate <=> 2-Methyl-1-hydroxypropyl-ThPP + CO2 (R07599, EC 1.2.4.4). Catalysed by 2-oxoisovalerate dehydrogenase E1 component subunit alpha: bkdAA (LMR479A_1459); 2-oxoisovalerate dehydrogenase E1 component subunit beta: bkdAB (LMR479A_1460).
Links 2-Methyl-1-hydroxypropyl-ThPP + Enzyme N6-(lipoyl)lysine and Thiamin diphosphate + [Dihydrolipoyllysine-residue (2-methylpropanoyl)transferase] S-(2-methylpropanoyl)dihydrolipoyllysine. 2-Methyl-1-hydroxypropyl-ThPP + Enzyme N6-(lipoyl)lysine <=> [Dihydrolipoyllysine-residue (2-methylpropanoyl)transferase] S-(2-methylpropanoyl)dihydrolipoyllysine + Thiamin diphosphate (R07600, EC 1.2.4.4). Catalysed by 2-oxoisovalerate dehydrogenase E1 component subunit alpha: bkdAA; 2-oxoisovalerate dehydrogenase E1 component subunit beta: bkdAB.
Links Thiamin diphosphate + 4-Methyl-2-oxopentanoate and 3-Methyl-1-hydroxybutyl-ThPP. 4-Methyl-2-oxopentanoate + Thiamin diphosphate <=> 3-Methyl-1-hydroxybutyl-ThPP + CO2 (R07601, EC 1.2.4.4). Catalysed by 2-oxoisovalerate dehydrogenase E1 component subunit alpha: bkdAA; 2-oxoisovalerate dehydrogenase E1 component subunit beta: bkdAB.
Links 3-Methyl-1-hydroxybutyl-ThPP + Enzyme N6-(lipoyl)lysine and Thiamin diphosphate + [Dihydrolipoyllysine-residue (2-methylpropanoyl)transferase] S-(3-methylbutanoyl)dihydrolipoyllysine. 3-Methyl-1-hydroxybutyl-ThPP + Enzyme N6-(lipoyl)lysine <=> [Dihydrolipoyllysine-residue (2-methylpropanoyl)transferase] S-(3-methylbutanoyl)dihydrolipoyllysine + Thiamin diphosphate (R07602, EC 1.2.4.4). Catalysed by 2-oxoisovalerate dehydrogenase E1 component subunit alpha: bkdAA; 2-oxoisovalerate dehydrogenase E1 component subunit beta: bkdAB.
Links Thiamin diphosphate + (S)-3-Methyl-2-oxopentanoic acid and 2-Methyl-1-hydroxybutyl-ThPP. (S)-3-Methyl-2-oxopentanoic acid + Thiamin diphosphate <=> 2-Methyl-1-hydroxybutyl-ThPP + CO2 (R07603, EC 1.2.4.4). Catalysed by 2-oxoisovalerate dehydrogenase E1 component subunit alpha: bkdAA; 2-oxoisovalerate dehydrogenase E1 component subunit beta: bkdAB.
Links 2-Methyl-1-hydroxybutyl-ThPP + Enzyme N6-(lipoyl)lysine and Thiamin diphosphate + [Dihydrolipoyllysine-residue (2-methylpropanoyl)transferase] S-(2-methylbutanoyl)dihydrolipoyllysine. 2-Methyl-1-hydroxybutyl-ThPP + Enzyme N6-(lipoyl)lysine <=> [Dihydrolipoyllysine-residue (2-methylpropanoyl)transferase] S-(2-methylbutanoyl)dihydrolipoyllysine + Thiamin diphosphate (R07604, EC 1.2.4.4). Catalysed by 2-oxoisovalerate dehydrogenase E1 component subunit alpha: bkdAA; 2-oxoisovalerate dehydrogenase E1 component subunit beta: bkdAB.
Lipoylprotein <=> Enzyme N6-(lipoyl)lysine. Lipoylprotein + Lipoyl-carrier protein E2 <=> Glycine cleavage system H + Enzyme N6-(lipoyl)lysine (R12426, EC 2.3.1.200). Catalysed by lipoyl amidotransferase: lipL.
(R)-Lipoate => Lipoyl-AMP. ATP + (R)-Lipoate <=> Diphosphate + Lipoyl-AMP (R07770, EC 6.3.1.20). Catalysed by lipoate---protein ligase: lplJ (LMR479A_0783), lplJ (LMR479A_0953).
Octanoic acid => [Lipoyl-carrier protein E2]-N6-octanoyl-L-lysine. ATP + Octanoic acid + Lipoyl-carrier protein E2 <=> [Lipoyl-carrier protein E2]-N6-octanoyl-L-lysine + AMP + Diphosphate (R12429, EC 6.3.1.20). Catalysed by lipoate---protein ligase: lplJ.
(R)-Lipoate => Lipoylprotein. ATP + (R)-Lipoate + Glycine cleavage system H <=> Lipoylprotein + AMP + Diphosphate (R12433, EC 6.3.1.20). Catalysed by lipoate---protein ligase: lplJ.
Dihydrolipoate => Dihydrolipoyl-AMP. ATP + Dihydrolipoate <=> Dihydrolipoyl-AMP + Diphosphate (R12434). Catalysed by lipoate---protein ligase: lplJ.
(R)-Lipoate => Enzyme N6-(lipoyl)lysine. ATP + (R)-Lipoate + Lipoyl-carrier protein E2 <=> Enzyme N6-(lipoyl)lysine + AMP + Diphosphate (R12449, EC 6.3.1.20). Catalysed by lipoate---protein ligase: lplJ.

Modules complete in this genome:
Glycine cleavage system (M00621)
Pyruvate oxidation, pyruvate => acetyl-CoA (M00307)
